# Cardiolipin Biosynthesis CL(12:0/i-12:0/24:0/25:0) (SMP0192830)

Organism: Homo sapiens
Category: Metabolite Pathway / Metabolic

## Summary
Cardiolipin (CL) is an important component of the inner mitochondrial membrane where it constitutes about 20% of the total lipid composition. It is essential for the optimal function of numerous enzymes that are involved in mitochondrial energy metabolism (Wikipedia). Cardiolipin biosynthesis occurs mainly in the mitochondria, but there also exists an alternative synthesis route for CDP-diacylglycerol that takes place in the endoplasmic reticulum. This second route may supplement this pathway. All membrane-localized enzymes are coloured dark green in the image. First, dihydroxyacetone phosphate (or glycerone phosphate) from glycolysis is used by the cytosolic enzyme glycerol-3-phosphate dehydrogenase [NAD(+)] to synthesize sn-glycerol 3-phosphate. Second, the mitochondrial outer membrane enzyme glycerol-3-phosphate acyltransferase esterifies an acyl-group to the sn-1 position of sn-glycerol 3-phosphate to form 1-acyl-sn-glycerol 3-phosphate (lysophosphatidic acid or LPA). Third, the enzyme 1-acyl-sn-glycerol-3-phosphate acyltransferase converts LPA into phosphatidic acid (PA or 1,2-diacyl-sn-glycerol 3-phosphate) by esterifying an acyl-group to the sn-2 position of the glycerol backbone. PA is then transferred to the inner mitochondrial membrane to continue cardiolipin synthesis. Fourth, magnesium-dependent phosphatidate cytidylyltransferase catalyzes the conversion of PA into CDP-diacylglycerol. Fifth, CDP-diacylglycerol--glycerol-3-phosphate 3-phosphatidyltransferase synthesizes phosphatidylglycerophosphate (PGP). Sixth, phosphatidylglycerophosphatase and protein-tyrosine phosphatase dephosphorylates PGP to form phosphatidylglycerol (PG). Last, cardiolipin synthase catalyzes the synthesis of cardiolipin by transferring a phosphatidyl group from a second CDP-diacylglycerol to PG. It requires a divalent metal cation cofactor.

## References
PMID 16678169, PMID 21173190, PMID 22409430, PMID 18238778, PMID 24549054, PMID 7772607, PMID 14702039, PMID 17974005